A KEGG organism pathway
Organism: Helicobacter pylori B8 (Prokaryotes > Bacteria > Campylobacterota > Helicobacter)
Genes are placed on KEGG's reference pathway by orthology. The organism may not use every step.

## Reactions
- L-Alanine <=> D-Alanine (R00401, EC 5.1.1.1). Catalysed by alanine racemase: alr (HPB8_607).
- D-Alanine => D-Alanyl-D-alanine. ATP + 2 D-Alanine <=> ADP + Orthophosphate + D-Alanyl-D-alanine (R01150, EC 6.3.2.4). Catalysed by D-alanine-D-alanine ligase: ddlA (HPB8_945).
- D-Glutamate => UDP-N-acetylmuramoyl-L-alanyl-D-glutamate. ATP + UDP-N-acetylmuramoyl-L-alanine + D-Glutamate <=> ADP + Orthophosphate + UDP-N-acetylmuramoyl-L-alanyl-D-glutamate (R02783, EC 6.3.2.9). Catalysed by UDP-N-acetylmuramoylalanine--D-glutamate ligase: murD (HPB8_679).
- L-Glutamate <=> D-Glutamate (R00260, EC 5.1.1.3). Catalysed by glutamate racemase: murI (HPB8_743).
- D-Phenylalanine => Phenylpyruvate. D-Phenylalanine + H2O + Quinone <=> Phenylpyruvate + Ammonia + Hydroquinone (R01374, EC 1.4.5.1). Catalysed by D-amino-acid dehydrogenase: dadA (HPB8_605).
- LL-2,6-Diaminoheptanedioate <=> meso-2,6-Diaminoheptanedioate (R02735, EC 5.1.1.7). Catalysed by diaminopimelate epimerase: dapF (HPB8_762).
- meso-2,6-Diaminoheptanedioate => L-Lysine. meso-2,6-Diaminoheptanedioate <=> L-Lysine + CO2 (R00451, EC 4.1.1.20). Catalysed by diaminopimelate decarboxylase: lysA (HPB8_1272).

The pathway described above: D-Amino acid metabolism - Helicobacter pylori B8
KEGG pathway hpl00470
Class: Metabolism > Metabolism of other amino acids
